One subsystem of C_acetobutylicum (DriesClose/Validation-PaRMMoSaHN), a genome-scale metabolic model of an organism or community that the file does not name: 35 reactions and 1 gene.

1. Butanoate:CoA ligase (AMP-forming), EC 6.2.1.3
   ATP + CoA + Butyrate => PPi + H+ + AMP + Butyryl-CoA  (cytosol)
   KEGG R01176; MetaNetX MNXR106852

2. Palmitate:CoA ligase (AMP-forming), EC 6.2.1.3
   ATP + CoA + Palmitate => PPi + H+ + AMP + Palmitoyl-CoA  (cytosol)
   KEGG R01280; MetaNetX MNXR99153

3. S-Adenosyl-L-methionine:caffeoyl-CoA 3-O-methyltransferase, EC 2.1.1.104
   S-Adenosyl-L-methionine + Caffeoyl-CoA <=> H+ + S-Adenosyl-homocysteine + Feruloyl-CoA  (cytosol)
   Genes: BCPNCO_08715
   KEGG R01942; MetaNetX MNXR107243

4. S-adenosyl-L-methionine:caffeoyl-CoA 3-O-methyltransferase, EC 2.1.1.104
   S-Adenosyl-L-methionine + 5-Hydroxyferuloyl-CoA <=> 2 H+ + S-Adenosyl-homocysteine + Sinapoyl-CoA  (cytosol)
   Genes: BCPNCO_08715
   KEGG R06578; MetaNetX MNXR110365

5. FACOAL140(ISO), EC 6.2.1.3
   ATP + CoA + fa1 => PPi + AMP + fa1coa  (cytosol)

6. FACOAL150(anteiso), EC 6.2.1.3
   ATP + CoA + fa4 => PPi + AMP + fa4coa  (cytosol)

7. FACOAL150(ISO), EC 6.2.1.3
   ATP + CoA + fa3 => PPi + AMP + fa3coa  (cytosol)

8. FACOAL160(ISO), EC 6.2.1.3
   ATP + CoA + fa6 => PPi + AMP + fa6coa  (cytosol)

9. FACOAL170(anteiso), EC 6.2.1.3
   ATP + CoA + fa12 => PPi + AMP + fa12coa  (cytosol)

10. FACOAL170(ISO), EC 6.2.1.3
   ATP + CoA + fa11 => PPi + AMP + fa11coa  (cytosol)

11. acyl-coenzyme A ligase, EC 6.2.1.3
   ATP + CoA + Myristic acid => PPi + H+ + AMP + Myristoyl-CoA  (cytosol)

12. fatty-acid-CoA ligase (decanoate transport via vectoral Co-A coupling), EC 6.2.1.3
   ATP [cytosol] + CoA [cytosol] + H+ [extracellular space] + Decanoate [extracellular space] => PPi [cytosol] + 2 H+ [cytosol] + AMP [cytosol] + Decanoyl-CoA [cytosol]

13. fatty-acid-CoA ligase (dodecanoate transport via vectoral Co-A coupling), EC 6.2.1.3
   ATP [cytosol] + CoA [cytosol] + H+ [extracellular space] + ddca [extracellular space] => PPi [cytosol] + 2 H+ [cytosol] + AMP [cytosol] + Lauroyl-CoA [cytosol]

14. fatty-acid-CoA ligase (tetradecanoate transport via vectoral Co-A coupling), EC 6.2.1.3
   ATP [cytosol] + CoA [cytosol] + H+ [extracellular space] + Myristic acid [extracellular space] => PPi [cytosol] + 2 H+ [cytosol] + AMP [cytosol] + Myristoyl-CoA [cytosol]

15. fatty-acid-CoA ligase (tetradecenoate transport via vectoral Co-A coupling), EC 6.2.1.3
   ATP [cytosol] + CoA [cytosol] + H+ [extracellular space] + tetradecenoate [extracellular space] => PPi [cytosol] + H+ [cytosol] + AMP [cytosol] + Tetradecenoyl-CoA [cytosol]

16. fatty-acid-CoA ligase (hexadecanoate transport via vectoral Co-A coupling), EC 6.2.1.3
   ATP [cytosol] + CoA [cytosol] + H+ [extracellular space] + Palmitate [extracellular space] => PPi [cytosol] + 2 H+ [cytosol] + AMP [cytosol] + Palmitoyl-CoA [cytosol]

17. fatty-acid-CoA ligase (hexadecenoate transport via vectoral Co-A coupling), EC 6.2.1.3
   ATP [cytosol] + CoA [cytosol] + H+ [extracellular space] + hexadecenoate [extracellular space] => PPi [cytosol] + H+ [cytosol] + AMP [cytosol] + Hexadecenoyl-CoA [cytosol]

18. fatty-acid-CoA ligase (octadecanoate transport via vectoral Co-A coupling), EC 6.2.1.3
   ATP [cytosol] + CoA [cytosol] + H+ [extracellular space] + ocdca [extracellular space] => PPi [cytosol] + 2 H+ [cytosol] + AMP [cytosol] + strcoa [cytosol]

19. fatty-acid-CoA ligase (octadecenoate transport via vectoral Co-A coupling), EC 6.2.1.3
   ATP [cytosol] + CoA [cytosol] + H+ [extracellular space] + octadecenoate [extracellular space] => PPi [cytosol] + H+ [cytosol] + AMP [cytosol] + Octadecenoyl-CoA [cytosol]

20. fatty-acid-CoA ligase (hexanoate transport via vectoral Co-A coupling), EC 6.2.1.3
   ATP [cytosol] + CoA [cytosol] + H+ [extracellular space] + Hexanoate [extracellular space] => PPi [cytosol] + 2 H+ [cytosol] + AMP [cytosol] + Hexanoyl-CoA [cytosol]

21. fatty-acid-CoA ligase (octanoate transport via vectoral Co-A coupling), EC 6.2.1.3
   ATP [cytosol] + CoA [cytosol] + H+ [extracellular space] + octanoate [extracellular space] => PPi [cytosol] + 2 H+ [cytosol] + AMP [cytosol] + Octanoyl-CoA [cytosol]

22. octanoyl-CoA ligase, EC 6.2.1.3
   ATP + CoA + octanoate => PPi + H+ + AMP + Octanoyl-CoA  (cytosol)
   MetaNetX MNXR99205

23. fatty-acid--CoA ligase (octadecynoate), EC 6.2.1.3
   ATP + CoA + octadecynoate => PPi + AMP + Octadecynoyl-CoA  (cytosol)

24. acyl-coenzyme A ligase, EC 6.2.1.3
   ATP + CoA + ocdca => PPi + H+ + AMP + strcoa  (cytosol)
   MetaNetX MNXR99164

25. acyl-coenzyme A ligase, EC 6.2.1.3
   ATP + CoA + ddca => PPi + H+ + AMP + Lauroyl-CoA  (cytosol)
   MetaNetX MNXR120051

26. fatty-acid--CoA ligase (decanoate), peroxisomal, EC 6.2.1.3
   ATP + CoA + Decanoate => PPi + H+ + AMP + Decanoyl-CoA  (cytosol)
   MetaNetX MNXR118203

27. fatty-acid--CoA ligase (Iso-C16:1), EC 6.2.1.3
   ATP + CoA + Fatty acid (Iso-C16:1) <=> PPi + H+ + AMP + Iso-C16:1 CoA  (cytosol)

28. fatty-acid--CoA ligase (anteiso-C17:1), EC 6.2.1.3
   ATP + CoA + Fatty acid (Anteiso-C17:1) <=> PPi + H+ + AMP + Anteiso-C17:1 CoA  (cytosol)

29. fatty-acid--CoA ligase (Iso-C17:1), EC 6.2.1.3
   ATP + CoA + Fatty acid (Iso-C17:1) <=> PPi + H+ + AMP + Iso-C17:1 CoA  (cytosol)

30. fatty-acid--CoA ligase (Iso-C14:0), EC 6.2.1.3
   ATP + CoA + fa1 => PPi + AMP + Iso-C14:0 CoA  (cytosol)

31. fatty-acid--CoA ligase (anteiso-C15:0), EC 6.2.1.3
   ATP + CoA + fa4 => PPi + AMP + Anteiso-C15:0 CoA  (cytosol)

32. fatty-acid--CoA ligase (Iso-C15:0), EC 6.2.1.3
   ATP + CoA + fa3 => PPi + AMP + Iso-C15:0 CoA  (cytosol)

33. fatty-acid--CoA ligase (Iso-C16:0), EC 6.2.1.3
   ATP + CoA + fa6 => PPi + AMP + Iso-C16:0 CoA  (cytosol)

34. fatty-acid--CoA ligase (Iso-C17:0), EC 6.2.1.3
   ATP + CoA + fa11 => PPi + AMP + Iso-C17:0 CoA  (cytosol)

35. acyl coa transferase (c18:1(c9)), EC 6.2.1.3
   ATP + CoA + Oleate => PPi + H+ + AMP + cis-octadec-9-enoyl-coa  (cytosol)
   MetaNetX MNXR122919

Subsystem: capsaicin biosynthesis